One subsystem of 91892.16 (emmamglass/PATHGENN), a genome-scale metabolic model of Legionella pneumophila subsp. fraseri: 9 reactions and 16 genes.
The model file names no subsystems; reactions are grouped by the subsystem or pathway that their identifiers have in BiGG, VMH, KEGG or MetaCyc, so a group may be only a fragment of its pathway.
Identifiers like lpf:lpl1848 are KEGG genes, often of other species, which seem to stand in for this genome's matching genes.

- Acetylphosphate + H2O → Acetate + Phosphate + H+ in the cytosol. Acylphosphatase (EC 3.6.1.7), encoded by lpf:lpl1848 or pecq:AD017_30410.
- ATP + Acetate → Acetyl adenylate + PPi in the cytosol. ATP:acetate adenylyltransferase (EC 6.2.1.1), encoded by lpo:LPO_0135 or lok:Loa_02491.
- CoA + Acetyl adenylate ⇌ AMP + Acetyl-CoA + H+ in the cytosol. Acetyl Adenylate:Coa Acetyltransferase (EC 6.2.1.1), encoded by lpo:LPO_0135 or lok:Loa_02491.
- NAD + L-Malate ⇌ NADH + CO2 + Pyruvate in the cytosol. 'malic' enzyme (EC 1.1.1.38, 1.1.1.39), encoded by lpo:LPO_3306 or lpn:lpg1280 or lpn:lpg0651.
- NTP + Pyruvate ⇌ NDP + Phosphoenolpyruvate + H+ in the cytosol. NTP:pyruvate O2-phosphotransferase (EC 2.7.1.40), encoded by lpf:lpl0136.
- H2O + CO2 + Phosphoenolpyruvate ⇌ Phosphate + Oxaloacetate + H+ in the cytosol. Phosphoenolpyruvate Carboxylase (EC 4.1.1.31), encoded by lpc:LPC_1033.
- H2O + ATP + Pyruvate → Phosphate + AMP + Phosphoenolpyruvate + 3 H+ in the cytosol. ATP:pyruvate, water phosphotransferase (EC 2.7.9.2), encoded by lpn:lpg0805.
- (R)-S-Lactoylglutathione + H2O ⇌ D-Lactate + GSH + H+ in the cytosol. Glyoxalase Ii (EC 3.1.2.6), encoded by lpc:LPC_0719 or paej:H70737_11670 or tped:TPE_0046.
- (R)-S-Lactoylglutathione ⇌ 2-Oxopropanal + GSH in the cytosol. (R)-S-Lactoylglutathione methylglyoxal-lyase (isomerizing) (EC 4.4.1.5), encoded by lpn:lpg1882 or geo:Geob_0934 or lwa:SAMEA4504053_0317.

Genes: lpf:lpl1848, pecq:AD017_30410, lpo:LPO_3306, lpn:lpg1280, lpn:lpg0651, lpo:LPO_0135, lok:Loa_02491, lpc:LPC_0719, paej:H70737_11670, tped:TPE_0046, lpc:LPC_1033, lpn:lpg1882, geo:Geob_0934, lwa:SAMEA4504053_0317, lpf:lpl0136, lpn:lpg0805

Subsystem: Pyruvate metabolism